gamma-resorcylate degradation I in an organism or community that the file does not name
Subsystem of CAG-269_sp904384245 (ParkinsonLab/Chicken_microbiome), a genome-scale metabolic model of an organism or community that the file does not name. It holds 3 reactions and 1 gene.

- H+ + NADH + Maleylacetate -> NAD + 3-Oxoadipate in the cytosol. 3-oxoadipate:NAD+ oxidoreductase (EC 1.3.1.32), encoded by k141_343_1_1158. KEGG R02988; MetaNetX MNXR107871.
- H+ + NADPH + Maleylacetate -> NADP + 3-Oxoadipate in the cytosol. 3-oxoadipate:NADP+ oxidoreductase (EC 1.3.1.32), encoded by k141_343_1_1158. KEGG R02989; MetaNetX MNXR107872.
- H+ + NADH + 5-Methylmaleylacetate -> NAD + 2-Methyl-3-oxoadipate in the cytosol. maleylacetate reductase (EC 1.3.1.32), encoded by k141_343_1_1158.